One subsystem of Generic genome-scale metabolic model of Homo sapiens (vttresearch/Comp2GPR), a genome-scale metabolic model of Homo sapiens: 44 reactions and 16 genes.
The model file names no subsystems; reactions are grouped by the subsystem or pathway that their identifiers have in BiGG, VMH, KEGG or MetaCyc, so a group may be only a fragment of its pathway.

- chondroitin sulfate A (GalNAc4S-GlcA) proteoglycan + H2O => [protein]-L-serine + chondroitin sulfate A (GalNAc4S-GlcA), free chain in the lysosome. chondroitin sulfate A (GalNAc4S-GlcA) proteoglycan hydrolysis, no gene assigned.
- chondroitin sulfate A (GalNAc4S-GlcA), free chain + H2O => chondroitin sulfate A (GalNAc4S-GlcA), degradation product 1 + H+ + sulfate in the lysosome. arylsulfatase B (chondroitin sulfate A (GalNAc4S-GlcA), free chain) (EC 3.1.6.12), encoded by ARSB.
- chondroitin sulfate A (GalNAc4S-GlcA), degradation product 1 + H2O => chondroitin sulfate A (GalNAc4S-GlcA), degradation product 2 + N-acetylgalactosamine in the lysosome. beta-N-acetylhexosaminidase (chondroitin sulfate A) (EC 3.2.1.52), encoded by HEXB or HEXD or HEXA.
- chondroitin sulfate A (GalNAc4S-GlcA), degradation product 2 + H2O => chondroitin sulfate A (GalNAc4S-GlcA), degradation product 3 + glucuronate in the lysosome. beta-glucuronidase (chondroitin sulfate A) (EC 3.2.1.31), encoded by KL or GUSB.
- chondroitin sulfate A (GalNAc4S-GlcA), degradation product 3 + H2O => chondroitin sulfate A (GalNAc4S-GlcA), degradation product 4 + H+ + sulfate in the lysosome. arylsulfatase B (chondroitin sulfate A (GalNAc4S-GlcA), degradation product 3) (EC 3.1.6.12), encoded by ARSB.
- chondroitin sulfate A (GalNAc4S-GlcA), degradation product 4 + H2O => chondroitin sulfate A (GalNAc4S-GlcA), degradation product 5 + N-acetylgalactosamine in the lysosome. hyaluronoglucosaminidase (chondroitin sulfate A) (EC 3.2.1.35, 3.2.1.52), encoded by HEXB or HYAL2 or HYAL4 or SPAM1 or HYAL1 or HEXD or HYAL3 or HEXA.
- chondroitin sulfate A (GalNAc4S-GlcA), degradation product 5 + 4 H2O => D-xylose + 2 galactose + glucuronate + H+ + sulfate in the lysosome. chondroitin sulfate A (GalNAc4S-GlcA), degradation product 5 hydrolysis, no gene assigned.
- chondroitin sulfate A (GalNAc4S-GlcA), free chain + 2 H2O => chondroitin sulfate A (GalNAc4S-GlcA), degradation product 2 + H+ + N-acetylgalactosamine + sulfate in the lysosome. hyaluronoglucosaminidase (chondroitin sulfate A (GalNAc4S-GlcA), free chain) (EC 3.2.1.35, 3.2.1.52), encoded by HEXB or HYAL2 or HYAL4 or HYAL1 or HEXD or HYAL3 or HEXA.
- chondroitin sulfate B - dermatan sulfate (IdoA2S-GalNAc4S) proteoglycan + H2O => [protein]-L-serine + chondroitin sulfate B - dermatan sulfate (IdoA2S-GalNAc4S), free chain in the lysosome. chondroitin sulfate B - dermatan... hydrolysis, no gene assigned.
- chondroitin sulfate B - dermatan sulfate (IdoA2S-GalNAc4S), free chain + H2O => chondroitin sulfate B - dermatan sulfate (IdoA2S-GalNAc4S), degradation product 1 + H+ + sulfate in the lysosome. arylsulfatase B (EC 3.1.6.12), encoded by ARSB.
- chondroitin sulfate B - dermatan sulfate (IdoA2S-GalNAc4S), degradation product 1 + H2O => chondroitin sulfate B - dermatan sulfate (IdoA2S-GalNAc4S), degradation product 2 + N-acetylgalactosamine in the lysosome. beta-N-acetylhexosaminidase (EC 3.2.1.52), encoded by HEXB or HEXD or HEXA.
- chondroitin sulfate B - dermatan sulfate (IdoA2S-GalNAc4S), degradation product 2 + H2O => chondroitin sulfate B - dermatan sulfate (IdoA2S-GalNAc4S), degradation product 3 + H+ + sulfate in the lysosome. iduronate 2-sulfatase (EC 3.1.6.13), encoded by IDS.
- chondroitin sulfate B - dermatan sulfate (IdoA2S-GalNAc4S), degradation product 3 + H2O => chondroitin sulfate A (GalNAc4S-GlcA), degradation product 3 + L-iduronic acid in the lysosome. alpha-L-iduronidase (EC 3.2.1.76), encoded by IDUA.
- chondroitin sulfate B - dermatan sulfate (IdoA2S-GalNAc4S), free chain + 2 H2O => chondroitin sulfate B - dermatan sulfate (IdoA2S-GalNAc4S), degradation product 2 + H+ + N-acetylgalactosamine + sulfate in the lysosome. hyaluronoglucosaminidase (EC 3.2.1.35, 3.2.1.52), encoded by HEXB or HYAL2 or HYAL4 or SPAM1 or HYAL1 or HEXD or HYAL3 or HEXA.
- chondroitin sulfate C (GalNAc6S-GlcA) proteoglycan + H2O => [protein]-L-serine + chondroitin sulfate C (GalNAc6S-GlcA), free chain in the lysosome. chondroitin sulfate C (GalNAc6S-GlcA) proteoglycan hydrolysis, no gene assigned.
- chondroitin sulfate C (GalNAc6S-GlcA), free chain + H2O => chondroitin sulfate C (GalNAc6S-GlcA), degradation product 1 + H+ + sulfate in the lysosome. N-acetylgalactosamine-6-sulfatase (chondroitin sulfate C) (EC 3.1.6.4, 3.2.1.18, 3.2.1.23, 3.4.16.5), encoded by CTSA and GALNS and GLB1.
- chondroitin sulfate C (GalNAc6S-GlcA), degradation product 1 + H2O => chondroitin sulfate C (GalNAc6S-GlcA), degradation product 2 + N-acetylgalactosamine in the lysosome. beta-N-acetylhexosaminidase (chondroitin sulfate C) (EC 3.2.1.52), encoded by HEXB or HEXD or HEXA.
- chondroitin sulfate C (GalNAc6S-GlcA), degradation product 2 + H2O => chondroitin sulfate C (GalNAc6S-GlcA), degradation product 3 + glucuronate in the lysosome. beta-glucuronidase (chondroitin sulfate C) (EC 3.2.1.31), encoded by KL or GUSB.
- chondroitin sulfate C (GalNAc6S-GlcA), degradation product 3 + H2O => chondroitin sulfate C (GalNAc6S-GlcA), degradation product 4 + H+ + sulfate in the lysosome. N-acetylgalactosamine-6-sulfatase (chondroitin sulfate C...) (EC 3.1.6.4, 3.2.1.18, 3.2.1.23, 3.4.16.5), encoded by CTSA and GALNS and GLB1.
- chondroitin sulfate C (GalNAc6S-GlcA), degradation product 4 + H2O => chondroitin sulfate C (GalNAc6S-GlcA), degradation product 5 + N-acetylgalactosamine in the lysosome. beta-N-acetylhexosaminidase (chondroitin sulfate C) (EC 3.2.1.52), encoded by HEXB or HEXD or HEXA.
- chondroitin sulfate C (GalNAc6S-GlcA), degradation product 5 + 4 H2O => D-xylose + 2 galactose + glucuronate + H+ + sulfate in the lysosome. chondroitin sulfate C (GalNAc6S-GlcA), degradation product 5 hydrolysis, no gene assigned.
- chondroitin sulfate C (GalNAc6S-GlcA), degradation product 3 + 2 H2O => chondroitin sulfate C (GalNAc6S-GlcA), degradation product 5 + H+ + N-acetylgalactosamine + sulfate in the lysosome. beta-N-acetylhexosaminidase (chondroitin sulfate C) (EC 3.2.1.52), encoded by HEXB or HEXD or HEXA.
- chondroitin sulfate C (GalNAc6S-GlcA), free chain + 2 H2O => chondroitin sulfate C (GalNAc6S-GlcA), degradation product 2 + H+ + N-acetylgalactosamine + sulfate in the lysosome. beta-N-acetylhexosaminidase (chondroitin sulfate C (GalNAc6S-GlcA), free chain) (EC 3.2.1.52), encoded by HEXB or HEXD or HEXA.
- chondroitin sulfate D (GlcNAc6S-GlcA2S) proteoglycan + H2O => [protein]-L-serine + chondroitin sulfate D (GlcNAc6S-GlcA2S), free chain in the lysosome. chondroitin sulfate D (GlcNAc6S-GlcA2S) proteoglycan hydrolysis, no gene assigned.
- chondroitin sulfate D (GlcNAc6S-GlcA2S), free chain + H2O => chondroitin sulfate D (GlcNAc6S-GlcA2S), degradation product 1 + H+ + sulfate in the lysosome. N-acetylgalactosamine-6-sulfatase (chondroitin sulfate D) (EC 3.1.6.4, 3.2.1.18, 3.2.1.23, 3.4.16.5), encoded by CTSA and GALNS and GLB1.
- chondroitin sulfate D (GlcNAc6S-GlcA2S), degradation product 1 + H2O => chondroitin sulfate D (GlcNAc6S-GlcA2S), degradation product 2 + N-acetylgalactosamine in the lysosome. beta-N-acetylhexosaminidase (chondroitin sulfate D...) (EC 3.2.1.52), encoded by HEXB or HEXD or HEXA.
- chondroitin sulfate D (GlcNAc6S-GlcA2S), degradation product 2 + H2O => chondroitin sulfate D (GlcNAc6S-GlcA2S), degradation product 3 + H+ + sulfate in the lysosome. chondroitin sulfate D (GlcNAc6S-GlcA2S), degradation product 2 hydrolysis, no gene assigned.
- chondroitin sulfate D (GlcNAc6S-GlcA2S), degradation product 3 + H2O => chondroitin sulfate D (GlcNAc6S-GlcA2S), degradation product 4 + glucuronate in the lysosome. beta-glucuronidase (chondroitin sulfate D) (EC 3.2.1.31), encoded by KL or GUSB.
- chondroitin sulfate D (GlcNAc6S-GlcA2S), degradation product 4 + H2O => chondroitin sulfate D (GlcNAc6S-GlcA2S), degradation product 5 + H+ + sulfate in the lysosome. N-acetylgalactosamine-6-sulfatase (chondroitin sulfate D...) (EC 3.1.6.4, 3.2.1.18, 3.2.1.23, 3.4.16.5), encoded by CTSA and GALNS and GLB1.
- chondroitin sulfate D (GlcNAc6S-GlcA2S), degradation product 5 + H2O => chondroitin sulfate D (GlcNAc6S-GlcA2S), degradation product 6 + N-acetylgalactosamine in the lysosome. beta-N-acetylhexosaminidase (chondroitin sulfate D...) (EC 3.2.1.52), encoded by HEXB or HEXD or HEXA.
- chondroitin sulfate D (GlcNAc6S-GlcA2S), degradation product 6 + H2O => chondroitin sulfate C (GalNAc6S-GlcA), degradation product 5 + H+ + sulfate in the lysosome. chondroitin sulfate D (GlcNAc6S-GlcA2S), degradation product 6 hydrolysis, no gene assigned.
- chondroitin sulfate D (GlcNAc6S-GlcA2S), degradation product 4 + 2 H2O => chondroitin sulfate D (GlcNAc6S-GlcA2S), degradation product 6 + H+ + N-acetylgalactosamine + sulfate in the lysosome. beta-N-acetylhexosaminidase (chondroitin sulfate D...) (EC 3.2.1.52), encoded by HEXB or HEXD or HEXA.
- chondroitin sulfate D (GlcNAc6S-GlcA2S), free chain + 2 H2O => chondroitin sulfate D (GlcNAc6S-GlcA2S), degradation product 2 + H+ + N-acetylgalactosamine + sulfate in the lysosome. beta-N-acetylhexosaminidase (chondroitin sulfate D) (EC 3.2.1.52), encoded by HEXB or HEXD or HEXA.
- chondroitin sulfate E (GalNAc4,6diS-GlcA) proteoglycan + H2O => [protein]-L-serine + chondroitin sulfate E (GalNAc4,6diS-GlcA), free chain in the lysosome. chondroitin sulfate E (GalNAc4,6diS-GlcA) proteoglycan hydrolysis, no gene assigned.
- chondroitin sulfate E (GalNAc4,6diS-GlcA), free chain + H2O => chondroitin sulfate E (GalNAc4,6diS-GlcA), degradation product 1 + H+ + sulfate in the lysosome. arylsulfatase B (chondroitin sulfate E (GalNAc4,6diS-GlcA), free chain) (EC 3.1.6.12), encoded by ARSB.
- chondroitin sulfate E (GalNAc4,6diS-GlcA), degradation product 1 + H2O => chondroitin sulfate E (GalNAc4,6diS-GlcA), degradation product 2 + H+ + sulfate in the lysosome. N-acetylgalactosamine-6-sulfatase (chondroitin sulfate E...) (EC 3.1.6.4, 3.2.1.18, 3.2.1.23, 3.4.16.5), encoded by CTSA and GALNS and GLB1.
- chondroitin sulfate E (GalNAc4,6diS-GlcA), degradation product 2 + H2O => chondroitin sulfate E (GalNAc4,6diS-GlcA), degradation product 3 + N-acetylgalactosamine in the lysosome. beta-N-acetylhexosaminidase (chondroitin sulfate E...) (EC 3.2.1.52), encoded by HEXB or HEXD or HEXA.
- chondroitin sulfate E (GalNAc4,6diS-GlcA), degradation product 3 + H2O => chondroitin sulfate E (GalNAc4,6diS-GlcA), degradation product 4 + glucuronate in the lysosome. beta-glucuronidase (chondroitin sulfate E) (EC 3.2.1.31), encoded by KL or GUSB.
- chondroitin sulfate E (GalNAc4,6diS-GlcA), degradation product 4 + 3 H2O => chondroitin sulfate E (GalNAc4,6diS-GlcA), degradation product 7 + 2 H+ + N-acetylgalactosamine + 2 sulfate in the lysosome. beta-N-acetylhexosaminidase (chondroitin sulfate E...) (EC 3.2.1.52), encoded by HEXB or HEXD or HEXA.
- chondroitin sulfate E (GalNAc4,6diS-GlcA), degradation product 7 + 5 H2O => D-xylose + 2 galactose + glucuronate + 2 H+ + 2 sulfate in the lysosome. chondroitin sulfate E (GalNAc4,6diS-GlcA), degradation product 7 hydrolysis, no gene assigned.
- chondroitin sulfate E (GalNAc4,6diS-GlcA), degradation product 4 + H2O => chondroitin sulfate E (GalNAc4,6diS-GlcA), degradation product 5 + H+ + sulfate in the lysosome. arylsulfatase B (chondroitin sulfate E) (EC 3.1.6.12), encoded by ARSB.
- chondroitin sulfate E (GalNAc4,6diS-GlcA), degradation product 5 + H2O => chondroitin sulfate E (GalNAc4,6diS-GlcA), degradation product 6 + H+ + sulfate in the lysosome. carboxypeptidase C (chondroitin sulfate E) (EC 3.4.16.5, 3.2.1.35, 3.1.6.4, 3.2.1.23), encoded by CTSA or HYAL2 or HYAL4 or SPAM1 or HYAL1 or GALNS or GLB1 or HYAL3.
- chondroitin sulfate E (GalNAc4,6diS-GlcA), degradation product 6 + H2O => chondroitin sulfate E (GalNAc4,6diS-GlcA), degradation product 7 + N-acetylgalactosamine in the lysosome. beta-N-acetylhexosaminidase (chondroitin sulfate E...) (EC 3.2.1.52), encoded by HEXB or HEXD or HEXA.
- chondroitin sulfate E (GalNAc4,6diS-GlcA), free chain + 3 H2O => chondroitin sulfate E (GalNAc4,6diS-GlcA), degradation product 3 + 2 H+ + N-acetylgalactosamine + 2 sulfate in the lysosome. hyaluronoglucosaminidase (chondroitin sulfate E (GalNAc4,6diS-GlcA), free chain) (EC 3.2.1.35, 3.2.1.52), encoded by HEXB or HYAL2 or HYAL4 or SPAM1 or HYAL1 or HEXD or HYAL3 or HEXA.

Genes: ARSB, HEXB, HYAL2, HYAL4, HYAL1, HEXD, HYAL3, HEXA, KL, GUSB, SPAM1, IDS, IDUA, CTSA, GALNS, GLB1

Subsystem: Chondroitin sulfate degradation